1232659.5 (emmamglass/PATHGENN): Vitamin B6 metabolism
Organism: Haemophilus influenzae 2019
13 reactions and 9 genes.
The model file names no subsystems; reactions are grouped by the subsystem or pathway that their identifiers have in BiGG, VMH, KEGG or MetaCyc, so a group may be only a fragment of its pathway.
Gene identifiers with a prefix, such as rhj:HZY79_12550, appear to be sequence matches in KEGG and can belong to other species.

1. NAD-dependent threonine 4-phosphate dehydrogenase (rxn03951_c), EC 1.1.1.262
   4-(Phosphonooxy)-threonine + NAD ⇌ 2-Amino-3-oxo-4-phosphonooxybutyrate + NADH + H+  (cytosol)
   Genes: rhj:HZY79_12550

2. rxn05116 (rxn05116_c)
   H+ + 2-Amino-3-oxo-4-phosphonooxybutyrate → 3-Amino-2-oxopropyl phosphate + CO2  (cytosol)
   Genes: rhj:HZY79_12550

3. pyridoxine 5'-phosphate synthase (rxn04070_c), EC 2.6.99.2
   3-Amino-2-oxopropyl phosphate + 1-deoxy-D-xylulose5-phosphate → 2 H2O + Phosphate + H+ + Pyridoxine phosphate  (cytosol)
   Genes: ctt:CtCNB1_0984

4. 1.4.3.5 (Plastidal) (rxn38693_c)
   Pyridoxine phosphate + O2 → Pyridoxal phosphate + H2O2  (cytosol)
   Genes: mpli:E1742_13285 or hip:CGSHiEE_07725

5. Rxnbwi-11.D (rxn38691_c), EC 2.7.1.35
   ATP + Pyridoxal ⇌ ADP + Pyridoxal phosphate + H+  (cytosol)
   Genes: rsk:RSKD131_0231 or hin:HI0405

6. 2.7.1.35 (Plastidal) (rxn38692_c), EC 2.7.1.-
   ATP + Pyridoxol ⇌ ADP + H+ + Pyridoxine phosphate  (cytosol)
   Genes: rsk:RSKD131_0231 or hin:HI0405

7. Pyridoxine:oxygen oxidoreductase (deaminating) (rxn01252_c), EC 1.1.3.12, 1.4.3.5
   Pyridoxol + O2 → Pyridoxal + H2O2  (cytosol)
   Genes: mpli:E1742_13285 or hip:CGSHiEE_07725

8. Pyridoxamine:oxygen oxidoreductase (deaminating) (rxn01251_c), EC 1.4.3.5
   PM + H2O + O2 → NH3 + H2O2 + Pyridoxal  (cytosol)
   Genes: mpli:E1742_13285 or hip:CGSHiEE_07725

9. O-Phospho-4-hydroxy-L-threonine phospho-lyase (adding water) (rxn03446_c), EC 4.2.3.1
   H2O + 4-(Phosphonooxy)-threonine → 4-Hydroxy-L-threonine + Phosphate  (cytosol)
   Genes: hia:H733_0648

10. 2.7.1.35 (Plastidal) (rxn38694_c)
   ATP + PM ⇌ ADP + H+ + Pyridoxamine phosphate  (cytosol)
   Genes: rsk:RSKD131_0231 or hin:HI0405

11. 1.4.3.5 (Plastidal) (rxn31960_c)
   Pyridoxamine phosphate + H2O + O2 → NH3 + Pyridoxal phosphate + H2O2  (cytosol)
   Genes: mpli:E1742_13285 or hip:CGSHiEE_07725

12. O-Phospho-4-hydroxy-L-threonine:2-oxoglutarate aminotransferase (rxn03445_c), EC 2.6.1.52
   4-(Phosphonooxy)-threonine + 2-Oxoglutarate ⇌ 2-Oxo-3-hydroxy-4-phosphobutanoate + L-Glutamate  (cytosol)
   Genes: hit:NTHI1335

13. 2-(Acetamidomethylene)Succinate Amidohydrolase (Deaminating, Decarboxylating) (rxn01205_c), EC 3.5.1.29
   2-(Acetamidomethylene)succinate + 2 H2O + H+ → 4-Oxobutanoate + CO2 + NH3 + Acetate  (cytosol)
   Genes: mey:TM49_03755

Genes: rhj:HZY79_12550, mpli:E1742_13285, hip:CGSHiEE_07725, hia:H733_0648, rsk:RSKD131_0231, hin:HI0405, hit:NTHI1335, mey:TM49_03755, ctt:CtCNB1_0984